Methionine and cysteine metabolism in Staphylococcus aureus M0334
Subsystem of AGORA2 Staphylococcus aureus M0334, a genome-scale metabolic model of Staphylococcus aureus M0334, version 2.01. It holds 19 reactions and 20 genes.

1. Methyltransferase, EC 2.1.1.-
   5 Methyltetrahydropteroyltri L glutamate + S-Adenosyl-L-homocysteine + H+ ⇌ S-Adenosyl-L-methionine + Tetrahydropteroyltri L glutamate  (cytosol)
   Genes: UGS_RS09725
   MetaNetX MNXR29256

2. S-adenosylhomocysteine nucleosidase reversible, EC 3.2.2.9
   S-Adenosyl-L-homocysteine + H2O ⇌ Adenine + S-Ribosyl-L-homocysteine  (cytosol)
   Genes: UGS_RS16110 and UGS_RS16110
   MetaNetX MNXR579

3. S-ribosylhomocysteine cleavage enzyme, EC 4.4.1.21
   S-Ribosyl-L-homocysteine → 4,5-dihydroxy-2,3-pentanedione + L-homocysteine  (cytosol)
   Genes: UGS_RS05200
   MetaNetX MNXR4623

4. Cystathionine Beta-Synthase, EC 4.2.1.22
   L-homocysteine + L-serine → L-cystathionine + H2O  (cytosol)
   Genes: 1158522.3.1191_8.peg or 1158522.3.1245_5.peg
   Rhea 10115; KEGG R01290; MetaNetX MNXR97019

5. Cystathionine G-Lyase, EC 4.4.1.1
   L-cystathionine + H2O → 2-Oxobutanoate + L-cysteine + Ammonium  (cytosol)
   Genes: UGS_RS10105
   Rhea 14008; KEGG R01001; MetaNetX MNXR97012

6. O-succinylhomoserine lyase (elimination), reversible, EC 4.2.99.9
   H2O + O-Succinyl-L-homoserine ⇌ 2-Oxobutanoate + H+ + Ammonium + Succinate  (cytosol)
   Genes: UGS_RS09740
   MetaNetX MNXR84197

7. O-succinylhomoserine lyase reversible, EC 4.2.99.9
   L-cysteine + O-Succinyl-L-homoserine ⇌ L-cystathionine + H+ + Succinate  (cytosol)
   Genes: UGS_RS09740
   MetaNetX MNXR15065

8. cystathionine b-lyase, EC 4.4.1.8
   L-cystathionine + H2O → L-homocysteine + Ammonium + Pyruvate  (cytosol)
   Genes: UGS_RS09735
   MetaNetX MNXR93712

9. Methionine Synthase, EC 2.1.1.13
   5-Methyltetrahydrofolate + L-homocysteine → H+ + L-methionine + 5,6,7,8-Tetrahydrofolate  (cytosol)
   Rhea 11175; KEGG R00946; MetaNetX MNXR101481

10. Methionine Adenosyltransferase, EC 2.5.1.6
   ATP + H2O + L-methionine → S-Adenosyl-L-methionine + phosphate + Diphosphate  (cytosol)
   Genes: UGS_RS17015
   Rhea 21083; KEGG R00177; MetaNetX MNXR101407

11. L-methionine-S-oxide reductase, reversible, EC 1.8.4.13, 1.8.4.14
   L-Methionine Sulfoxide + Reduced thioredoxin ⇌ H2O + L-methionine + Oxidized thioredoxin  (cytosol)
   Genes: UGS_RS14990 or UGS_RS07795
   MetaNetX MNXR83306

12. cysteine synthase (Thiosulfate), EC 2.5.1.47
   O-Acetyl-L-serine + Reduced thioredoxin + thiosulfate(2-) ⇌ Acetate + L-cysteine + H+ + Sulfite + Oxidized thioredoxin  (cytosol)
   Genes: UGS_RS10375 or UGS_RS08550
   MetaNetX MNXR82091

13. Cysteine Desulfhydrase, EC 4.4.1.1
   L-cysteine + H2O → Hydrogen sulfide + Ammonium + Pyruvate  (cytosol)
   Genes: UGS_RS10105 or UGS_RS09735
   MetaNetX MNXR82085

14. cysteine synthase, EC 2.5.1.47
   O-Acetyl-L-serine + Hydrogen sulfide → Acetate + L-cysteine + H+  (cytosol)
   Genes: 1158522.3.1191_8.peg or 1158522.3.1245_5.peg
   MetaNetX MNXR30965

15. O-Acetyl-L-homoserine succinate-lyase (adding cysteine), EC 2.5.1.48
   O-Acetyl-L-homoserine + L-cysteine → Acetate + L-cystathionine + H+  (cytosol)
   Genes: 1158522.3.1117.peg
   MetaNetX MNXR79604

16. 5 methyltetrahydropteroyltriglutamate homocysteine S methyltransferase, EC 2.1.1.14
   5 Methyltetrahydropteroyltri L glutamate + L-homocysteine → L-methionine + Tetrahydropteroyltri L glutamate  (cytosol)
   Genes: 1158522.3.1114_18.peg
   MetaNetX MNXR7613

17. homoserine O-trans-acetylase, EC 2.3.1.31
   Acetyl-CoA + L-homoserine ⇌ O-Acetyl-L-homoserine + CoA  (cytosol)
   Genes: 1158522.3.784.peg
   MetaNetX MNXR3046

18. Serine acetyltransferase (EC 2.3.1.30)
   Acetyl-CoA + L-serine → O-Acetyl-L-serine + CoA  (cytosol)
   Genes: 1158522.3.1289_1.peg or 1158522.3.2144_3.peg
   MetaNetX MNXR4808

19. L-Serine Ammonia-Lyase Ec:4.3.1.17
   L-serine → Ammonium + Pyruvate  (cytosol)
   Genes: UGS_RS07150 and UGS_RS07155
   MetaNetX MNXR84190

Genes: UGS_RS09725, UGS_RS16110, UGS_RS10105, UGS_RS09735, 1158522.3.1191_8.peg, 1158522.3.1245_5.peg, UGS_RS10375, UGS_RS08550, 1158522.3.784.peg, UGS_RS17015, 1158522.3.1117.peg, UGS_RS14990, UGS_RS07795, 1158522.3.1114_18.peg, UGS_RS05200, 1158522.3.1289_1.peg, 1158522.3.2144_3.peg, UGS_RS09740, UGS_RS07150, UGS_RS07155